One subsystem of Model Exported from COBRA Toolbox (emilpaulitz/PCM), a genome-scale metabolic model of an organism or community that the file does not name: 40 reactions and 16 genes.

1. N6-(1,2-dicarboxyethyl)AMP AMP-lyase (fumarate-forming), EC 4.3.2.2
   adenylo-succinate -> Adenosine 5-monophosphate + Fumarate  (chloroplast)
   Genes: ATAre_6_1G41180

2. 2-(Nomega-L-arginino)succinate arginine-lyase (fumarate-forming) (reversible), EC 4.3.2.1
   L-Arginine + 2 H+, proton + Fumarate -> N-(L-Arginino)succinate  (chloroplast)
   Genes: ATAre_6_5G19180

3. 2-(Nomega-L-arginino)succinate arginine-lyase (fumarate-forming), EC 4.3.2.1
   N-(L-Arginino)succinate -> L-Arginine + 2 H+, proton + Fumarate  (chloroplast)
   Genes: ATAre_6_5G19180

4. L-glutamate:NAD+ oxidoreductase (transaminating), EC 1.4.1.14
   NADH + alpha-Ketoglutarate, 2-Oxoglutarate + Glutamine + H+, proton -> 2 Glutamate + NAD+  (chloroplast)
   Genes: ATAre_6_5G51700

5. L-glutamate:NAD+ oxidoreductase (deaminating)
   H2O, water + Glutamate + NAD+ -> NADH + alpha-Ketoglutarate, 2-Oxoglutarate + H+, proton + Ammonia  (chloroplast)
   Genes: ATAre_6_5G51700
   Note: Imported from aragem model, gpr from Uniprot

6. L-glutamate:NADP+ oxidoreductase (transaminating), EC 1.4.1.13
   NADPH + alpha-Ketoglutarate, 2-Oxoglutarate + Glutamine + H+, proton -> NADP+ + 2 Glutamate  (chloroplast)
   Genes: ATAre_6_5G51700

7. L-glutamate 1-carboxy-lyase (4-aminobutanoate-forming)
   Glutamate + H+, proton -> 4-Aminobutanoate + CO2, carbon dioxide  (chloroplast)
   Note: Evidence and GPR from Uniprot or BRENDA

8. 4-aminobutanoate:2-oxoglutarate aminotransferase
   alpha-Ketoglutarate, 2-Oxoglutarate + H+, proton + 4-Aminobutanoate -> Glutamate + Succinate semialdehyde  (chloroplast)
   Note: Evidence and GPR from Uniprot or BRENDA

9. L-Aspartate:2-oxoglutarate aminotransferase (reversible), EC 2.6.1.1
   Glutamate + Oxaloacetate -> alpha-Ketoglutarate, 2-Oxoglutarate + Aspartate  (chloroplast)
   Genes: ATAre_6_2G21880

10. L-glutamate:NAD+ oxidoreductase (deaminating) (reversible)
   NADH + alpha-Ketoglutarate, 2-Oxoglutarate + H+, proton + Ammonia -> H2O, water + Glutamate + NAD+  (chloroplast)
   Genes: ATAre_6_5G51700
   Note: Imported from aragem model, gpr from Uniprot

11. carbon-dioxide:ammonia ligase (ADP-forming,carbamate-phosphorylating)
   H2O, water + 2 Adenosine 5-triphosphate + CO2, carbon dioxide + Ammonia -> 2 Adenosine 5-diphosphate + Orthophosphate + 3 H+, proton + Carbamoyl phosphate  (chloroplast)
   Genes: ATAre_6_1G36500
   Note: Imported from aragem model, gpr from Uniprot

12. aspartate racemase
   Aspartate + H+, proton -> D-Aspartate  (chloroplast)
   Note: Evidence and GPR from Uniprot or BRENDA

13. L-glutamine:D-fructose-6-phosphate isomerase (deaminating); (reversible)
   Glutamate + H+, proton + D-Glucosamine 6-phosphate -> Glutamine + D-Fructose 6-phosphate  (chloroplast)
   Note: Evidence and GPR from Uniprot or BRENDA

14. L-glutamine amidohydrolase, EC 1.4.7.1, 2.6.1.85, 6.3.4.2, 6.3.5.5
   H2O, water + Glutamine -> Glutamate + Ammonia  (chloroplast)
   Genes: ATAre_6_2G27940

15. L-Aspartate:2-oxoglutarate aminotransferase (reversible), EC 2.6.1.1
   Glutamate + Oxaloacetate -> alpha-Ketoglutarate, 2-Oxoglutarate + Aspartate  (chloroplast)
   Genes: ATAre_6_4G38950

16. L-Aspartate:2-oxoglutarate aminotransferase, EC 2.6.1.1
   alpha-Ketoglutarate, 2-Oxoglutarate + Aspartate -> Glutamate + Oxaloacetate  (chloroplast)
   Genes: ATAre_6_2G21880

17. 5-phosphoribosylamine:diphosphate phospho-alpha-D-ribosyltransferase (glutamate-amidating), EC 2.4.2.14
   Diphosphate, Pyrophosphate + Glutamate + 5-phospho-beta-D-ribosylaminium -> H2O, water + Glutamine + 5-Phosphoribosyl 1-pyrophosphate  (chloroplast)
   Genes: ATAre_6_2G16630

18. L-glutamine amidohydrolase, EC 1.4.7.1, 2.6.1.85, 6.3.4.2, 6.3.5.5
   H2O, water + Glutamine -> Glutamate + Ammonia  (chloroplast)
   Genes: ATAre_6_2G39970

19. 5-phosphoribosylamine:diphosphate phospho-alpha-D-ribosyltransferase (glutamate-amidating), EC 2.4.2.14
   Diphosphate, Pyrophosphate + Glutamate + 5-phospho-beta-D-ribosylaminium -> H2O, water + Glutamine + 5-Phosphoribosyl 1-pyrophosphate  (chloroplast)
   Genes: ATAre_6_4G41940

20. L-glutamine amidohydrolase, EC 1.4.7.1, 2.6.1.85, 6.3.4.2, 6.3.5.5
   H2O, water + Glutamine -> Glutamate + Ammonia  (chloroplast)
   Genes: ATAre_6_5G13010

21. 5-phosphoribosylamine:diphosphate phospho-alpha-D-ribosyltransferase (glutamate-amidating), EC 2.4.2.14
   Diphosphate, Pyrophosphate + Glutamate + 5-phospho-beta-D-ribosylaminium -> H2O, water + Glutamine + 5-Phosphoribosyl 1-pyrophosphate  (chloroplast)
   Genes: ATAre_6_4G45910

22. L-glutamine amidohydrolase, EC 1.4.7.1, 2.6.1.85, 6.3.4.2, 6.3.5.5
   H2O, water + Glutamine -> Glutamate + Ammonia  (chloroplast)
   Genes: ATAre_6_5G51700

23. 4-aminobutanoate:2-oxoglutarate aminotransferase (reversible)
   Glutamate + Succinate semialdehyde -> alpha-Ketoglutarate, 2-Oxoglutarate + H+, proton + 4-Aminobutanoate  (chloroplast)
   Note: Evidence and GPR from Uniprot or BRENDA

24. L-Aspartate:2-oxoglutarate aminotransferase, EC 2.6.1.1
   alpha-Ketoglutarate, 2-Oxoglutarate + Aspartate -> Glutamate + Oxaloacetate  (chloroplast)
   Genes: ATAre_6_4G38950

25. Asp aminotransferase, EC 2.6.1.12
   Oxaloacetate + L-Alanine -> Pyruvate + Aspartate  (chloroplast)
   Genes: ATAre_6_2G21880

26. Asp aminotransferase (reversible), EC 2.6.1.12
   Pyruvate + Aspartate -> Oxaloacetate + L-Alanine  (chloroplast)
   Genes: ATAre_6_2G21880

27. Asp aminotransferase, EC 2.6.1.12
   Oxaloacetate + L-Alanine -> Pyruvate + Aspartate  (chloroplast)
   Genes: ATAre_6_4G38950

28. Asp aminotransferase (reversible), EC 2.6.1.12
   Pyruvate + Aspartate -> Oxaloacetate + L-Alanine  (chloroplast)
   Genes: ATAre_6_4G38950

29. L-Aspartic acid:oxygen oxidoreductase (deaminating), EC 1.4.3.16
   H2O, water + O2, oxygen + Aspartate -> Hydrogen peroxide + Oxaloacetate + Ammonia  (chloroplast)
   Genes: ATAre_6_5G22530

30. L-aspartate:L-glutamine amido-ligase (AMP-forming), EC 6.3.5.4
   H2O, water + Adenosine 5-triphosphate + Aspartate + Glutamine -> Adenosine 5-monophosphate + Diphosphate, Pyrophosphate + Glutamate + H+, proton + L-Asparagine  (chloroplast)

31. L-asparagine amidohydrolase
   H2O, water + L-Asparagine -> Aspartate + Ammonia  (chloroplast)
   Note: Evidence and GPR from Uniprot or BRENDA

32. L-Citrulline:L-aspartate ligase (AMP-forming), EC 6.3.4.5
   Adenosine 5-triphosphate + Aspartate + L-Citrulline -> Adenosine 5-monophosphate + Diphosphate, Pyrophosphate + N-(L-Arginino)succinate  (chloroplast)
   Genes: ATAre_6_4G31800

33. 2-oxoglutaramate amidohydrolase
   H2O, water + 2-Oxoglutaramate -> alpha-Ketoglutarate, 2-Oxoglutarate + H+, proton + Ammonia  (chloroplast)
   Genes: ATAre_6_5G20240
   Note: Imported from aragem model, gpr from Uniprot

34. 2-oxosuccinamate amidohydrolase
   H2O, water + 2-Oxosuccinamate -> Oxaloacetate + H+, proton + Ammonia  (chloroplast)
   Genes: ATAre_6_5G20240
   Note: Imported from aragem model, gpr from Uniprot

35. succinate-semialdehyde:NAD+ oxidoreductase
   H2O, water + Succinate semialdehyde + NAD+ -> NADH + Succinate + H+, proton  (chloroplast)
   Note: Evidence and GPR from Uniprot or BRENDA

36. 5-phosphoribosylamine:diphosphate phospho-alpha-D-ribosyltransferase (glutamate-amidating) (reversible), EC 2.4.2.14
   H2O, water + Glutamine + 5-Phosphoribosyl 1-pyrophosphate -> Diphosphate, Pyrophosphate + Glutamate + 5-phospho-beta-D-ribosylaminium  (chloroplast)
   Genes: ATAre_6_2G16630

37. 5-phosphoribosylamine:diphosphate phospho-alpha-D-ribosyltransferase (glutamate-amidating) (reversible), EC 2.4.2.14
   H2O, water + Glutamine + 5-Phosphoribosyl 1-pyrophosphate -> Diphosphate, Pyrophosphate + Glutamate + 5-phospho-beta-D-ribosylaminium  (chloroplast)
   Genes: ATAre_6_4G41940

38. 5-phosphoribosylamine:diphosphate phospho-alpha-D-ribosyltransferase (glutamate-amidating) (reversible), EC 2.4.2.14
   H2O, water + Glutamine + 5-Phosphoribosyl 1-pyrophosphate -> Diphosphate, Pyrophosphate + Glutamate + 5-phospho-beta-D-ribosylaminium  (chloroplast)
   Genes: ATAre_6_4G45910

39. L-glutamine:D-fructose-6-phosphate isomerase (deaminating);
   Glutamine + D-Fructose 6-phosphate -> Glutamate + H+, proton + D-Glucosamine 6-phosphate  (chloroplast)
   Note: Evidence and GPR from Uniprot or BRENDA

40. N6-(1,2-dicarboxyethyl)AMP AMP-lyase (fumarate-forming), EC 4.3.2.2
   adenylo-succinate -> Adenosine 5-monophosphate + Fumarate  (chloroplast)
   Genes: ATAre_6_4G25870

Genes: ATAre_6_5G51700, ATAre_6_1G36500, ATAre_6_2G27940, ATAre_6_2G39970, ATAre_6_5G13010, ATAre_6_5G20240, ATAre_6_2G21880, ATAre_6_4G38950, ATAre_6_5G22530, ATAre_6_2G16630, ATAre_6_4G41940, ATAre_6_4G45910, ATAre_6_1G41180, ATAre_6_4G25870, ATAre_6_5G19180, ATAre_6_4G31800

Subsystem: Alanine, aspartate and glutamate metabolism